Biosynthesis of unsaturated fatty acids in an organism or community that the file does not name
Subsystem of 1496.6001.PATRIC.KEGGprot.bhi (csbl/cdifficile_diet_interactions), a genome-scale metabolic model of an organism or community that the file does not name. It holds 11 reactions and 5 genes.
The model file names no subsystems; reactions are grouped by the subsystem or pathway that their identifiers have in BiGG, VMH, KEGG or MetaCyc, so a group may be only a fragment of its pathway.
Identifiers like cdf:CD630_11820 are KEGG genes, often of other species, which seem to stand in for this genome's matching genes.

- 3-Oxostearoyl-CoA + NADPH + H+ ⇌ 3-Hydroxystearoyl-CoA + NADP in the cytosol. rxn07573 (EC 1.1.1.-), encoded by cdf:CD630_11820 or bhy:BHWA1_00910 or cdf:CD630_25770 or dwd:DSCW_59070.
- (5Z,8Z,11Z,14Z,17Z)-Icosapentaenoyl-CoA + H2O → Eicosapentaenoic acid + CoA + H+ in the cytosol. rxn11714 (EC 3.1.2.2), encoded by rst:ATY39_10555.
- 8,11,14-Icosatrienoyl-CoA + H2O → 8,11,14-Icosatrienoate + CoA + H+ in the cytosol. rxn11717 (EC 3.1.2.2), encoded by rst:ATY39_10555.
- Icosanoyl-CoA + H2O → Arachidic acid + CoA + H+ in the cytosol. Arachidoyl-Coa Hydrolase (EC 3.1.2.2), encoded by rst:ATY39_10555.
- Oleoyl-CoA + H2O → Oleate + CoA + H+ in the cytosol. Oleoyl-CoA hydrolase (EC 3.1.2.-, 3.1.2.2), encoded by rst:ATY39_10555.
- alpha-Linolenoyl-CoA + H2O → Linolenate + CoA + H+ in the cytosol. rxn11713 (EC 3.1.2.2), encoded by rst:ATY39_10555.
- strcoa + H2O → ocdca + CoA + H+ in the cytosol. Stearoyl-CoA hydrolase (EC 3.1.2.2), encoded by rst:ATY39_10555.
- (4Z,7Z,10Z,13Z,16Z,19Z)-Docosahexaenoyl-CoA + H2O → Docosahexaenoic acid + CoA + H+ in the cytosol. rxn11715 (EC 3.1.2.2), encoded by rst:ATY39_10555.
- Linoleoyl-CoA + H2O → Linoleate + CoA + H+ in the cytosol. LINOLEOYL-RXN (EC 3.1.2.-, 3.1.2.2), encoded by rst:ATY39_10555.
- gamma-Linolenoyl-CoA + H2O → Gamolenic acid + CoA + H+ in the cytosol. rxn11716 (EC 3.1.2.2), encoded by rst:ATY39_10555.
- Arachidonyl-CoA + H2O → Arachidonate + CoA + H+ in the cytosol. R08183 (EC 3.1.2.2), encoded by rst:ATY39_10555.